Cardiolipin Biosynthesis CL(8:0/11:0/i-18:0/18:2(9Z,11Z)) (SMP0226928)

Organism: Homo sapiens
Category: Metabolite Pathway / Metabolic

Summary:
Cardiolipin (CL) is an important component of the inner mitochondrial membrane where it constitutes about 20% of the total lipid composition. It is essential for the optimal function of numerous enzymes that are involved in mitochondrial energy metabolism (Wikipedia). Cardiolipin biosynthesis occurs mainly in the mitochondria, but there also exists an alternative synthesis route for CDP-diacylglycerol that takes place in the endoplasmic reticulum. This second route may supplement this pathway. All membrane-localized enzymes are coloured dark green in the image. First, dihydroxyacetone phosphate (or glycerone phosphate) from glycolysis is used by the cytosolic enzyme glycerol-3-phosphate dehydrogenase [NAD(+)] to synthesize sn-glycerol 3-phosphate. Second, the mitochondrial outer membrane enzyme glycerol-3-phosphate acyltransferase esterifies an acyl-group to the sn-1 position of sn-glycerol 3-phosphate to form 1-acyl-sn-glycerol 3-phosphate (lysophosphatidic acid or LPA). Third, the enzyme 1-acyl-sn-glycerol-3-phosphate acyltransferase converts LPA into phosphatidic acid (PA or 1,2-diacyl-sn-glycerol 3-phosphate) by esterifying an acyl-group to the sn-2 position of the glycerol backbone. PA is then transferred to the inner mitochondrial membrane to continue cardiolipin synthesis. Fourth, magnesium-dependent phosphatidate cytidylyltransferase catalyzes the conversion of PA into CDP-diacylglycerol. Fifth, CDP-diacylglycerol--glycerol-3-phosphate 3-phosphatidyltransferase synthesizes phosphatidylglycerophosphate (PGP). Sixth, phosphatidylglycerophosphatase and protein-tyrosine phosphatase dephosphorylates PGP to form phosphatidylglycerol (PG). Last, cardiolipin synthase catalyzes the synthesis of cardiolipin by transferring a phosphatidyl group from a second CDP-diacylglycerol to PG. It requires a divalent metal cation cofactor.

Reactions among these elements:
1. Dihydroxyacetone phosphate + NADH => Glycerol 3-phosphate + NAD; catalyst: Glycerol-3-phosphate dehydrogenase [NAD(+)], cytoplasmic (GPD1)
2. Octanoyl-CoA + Glycerol 3-phosphate => Coenzyme A + LysoPA(8:0/0:0); catalyst: Glycerol-3-phosphate acyltransferase (GPAM)

Proteins:
Glycerol-3-phosphate dehydrogenase [NAD(+)], cytoplasmic (GPD1, P21695); 1-Acyl-sn-glycerol-3-phosphate acyltransferase epsilon (AGPAT5, Q9NUQ2); Phosphatidate cytidylyltransferase 2 (CDS2, O95674); CDP-diacylglycerol--glycerol-3-phosphate 3-phosphatidyltransferase, mitochondrial (PGS1, Q32NB8); Phosphatidylglycerophosphatase and protein-tyrosine phosphatase 1 (PTPMT1, Q8WUK0); Cardiolipin synthase (CRLS1, Q9UJA2); Glycerol-3-phosphate acyltransferase

Genes in the diagram:
GPAM

Metabolites:
CDP-DG(i-18:0/18:2(9Z,11Z)); Coenzyme A; Cytidine monophosphate; Cytidine triphosphate; Dihydroxyacetone phosphate; Glycerol 3-phosphate; Hydrogen Ion; LysoPA(8:0/0:0); NAD; NADH; Octanoyl-CoA; PG(16:0/16:0); Phosphate; Pyrophosphate; Undecanoyl-CoA; Water

References:
PMID 16678169, PMID 21173190, PMID 22409430, PMID 18238778, PMID 16460752, PMID 24549054, PMID 7772607, PMID 14702039, PMID 17974005